Vitamin B6 metabolism in Clostridium cellulolyticum (strain ATCC 35319 / DSM 5812 / JCM 6584 / H10)
Subsystem of Path2Models BMID000000140414, a genome-scale metabolic model of Clostridium cellulolyticum (strain ATCC 35319 / DSM 5812 / JCM 6584 / H10). It holds 5 reactions and 5 genes.
The model assigns no subsystems; reactions are grouped by the KEGG pathway of their KEGG reaction, so a group may be only a fragment of its pathway. Arrows are two-way because the pipeline did not curate directions.

reaction | equation | compartment | EC | gene rule | PMID
Pyridoxal 5-phosphate synthase | H(+) + pyridoxal 5'-phosphate + 3 H2O + L-glutamate + phosphate <-> D-ribulose 5-phosphate(2-) + L-glutamine zwitterion + D-glyceraldehyde 3-phosphate | intracellular | 4.3.3.6 | Ccel_1859 or Ccel_1858 | -
NAD-dependent threonine 4-phosphate dehydrogenase | 2 H(+) + NADH(2-) + (2S)-2-amino-3-oxo-4-(phosphonatooxy)butanoate <-> 4-(phosphonooxy)-L-threonine + NAD(+) | intracellular | 1.1.1.262 | Ccel_2603 | -
Pyridoxal:NAD+ 4-oxidoreductase | H(+) + NADH(2-) + 4-pyridoxolactone <-> pyridoxal + NAD(+) | intracellular | 1.1.1.107 | MetaCyc_GJET_705_MONOMER | -
O-Phospho-4-hydroxy-L-threonine phospho-lyase (adding water) | H2O + 4-(phosphonooxy)-L-threonine <-> 4-hydroxy-L-threonine + phosphate | intracellular | 4.2.3.1 | Ccel_1450 | -
R07406 | 2 H(+) + (2S)-2-amino-3-oxo-4-(phosphonatooxy)butanoate <-> 3-ammonio-2-oxopropyl phosphate(1-) + CO(2) | intracellular | 1.1.1.262 | - | -